ReconX (opencobra/cobratoolbox): Transport, Nuclear
Organism: an organism or community that the file does not name
62 reactions and 1 gene.

1. 35cGMP nuclear transport (35CGMPtn)
   3',5'-Cyclic GMP [cytosol] <-> 3',5'-Cyclic GMP [nucleus]
   Genes: ''

2. Acetyl CoA transport  nuclear (ACCOAtn)
   Acetyl-CoA [cytosol] <-> Acetyl-CoA [nucleus]
   Genes: ''

3. Acetylcholin transport, nuclear trhough pores (ACHtn)
   acetylcholine [nucleus] <-> acetylcholine [cytosol]
   Genes: ''

4. N-acetylneuraminate nuclear import (ACNAMtn)
   N-acetylneuraminate [cytosol] -> N-acetylneuraminate [nucleus]
   Genes: ''

5. S-Adenosylhomocysteine transport, nucleus (AHCYStn)
   S-adenosyl-L-homocysteine [cytosol] <-> S-adenosyl-L-homocysteine [nucleus]
   Genes: ''

6. S-Adenosyl-L-methionine transport, nucleus (AMETtn)
   S-adenosyl-L-methionine [cytosol] <-> S-adenosyl-L-methionine [nucleus]
   Genes: ''

7. ATP diffusion in nucleus (ATPtn)
   ATP(4-) [cytosol] <-> ATP(4-) [nucleus]
   Genes: ''

8. Biocytin transport, nuclear (BIOCYTtn)
   Biocytin [cytosol] <-> Biocytin [nucleus]
   Genes: ''
   Evidence: PMID 16011464, 5867120, 7758201, 8593541

9. Biotin transport, nuclear (BTNtn)
   Biotin [cytosol] <-> Biotin [nucleus]
   Genes: ''
   Evidence: PMID 16011464, 5867120, 7758201, 8593541

10. Choline transport, nuclear through pores (CHOLtn)
   choline [cytosol] <-> choline [nucleus]
   Genes: ''

11. CMP-Sia nuclear export (CMPACNAtn)
   CMP-N-acetylneuraminate [nucleus] -> CMP-N-acetylneuraminate [cytosol]
   Genes: ''

12. CO2 nuclear transport via diffusion (CO2tn)
   CO2 [nucleus] <-> CO2 [cytosol]
   Genes: ''

13. Coenzyme A transport  nuclear (COAtn)
   CoA [cytosol] <-> CoA [nucleus]
   Genes: ''

14. CTP diffusion in nucleus (CTPtn)
   CTP(4-) [cytosol] <-> CTP(4-) [nucleus]
   Genes: ''

15. Cytidine  transport in nucleus (CYTDtn)
   cytidine [cytosol] <-> cytidine [nucleus]
   Genes: ''

16. DATP diffusion in nucleus (DATPtn)
   dATP [cytosol] <-> dATP [nucleus]
   Genes: ''

17. DCTP diffusion in nucleus (DCTPtn)
   dCTP [cytosol] <-> dCTP [nucleus]
   Genes: ''

18. DGTP diffusion in nucleus (DGTPtn)
   dGTP [cytosol] <-> dGTP [nucleus]
   Genes: ''

19. DIDP nuclear transport (DIDPtn)
   dIDP [cytosol] <-> dIDP [nucleus]
   Genes: ''

20. DITP nuclear transport (DITPtn)
   dITP [cytosol] <-> dITP [nucleus]
   Genes: ''

21. DNAD transport, nuclear trhough pore (DNADtn)
   Deamino-NAD+ [cytosol] <-> Deamino-NAD+ [nucleus]
   Genes: ''

22. DTDP nuclear transport (DTDPtn)
   dTDP [cytosol] <-> dTDP [nucleus]
   Genes: ''

23. DTTP diffusion in nucleus (DTTPtn)
   dTTP(4-) [cytosol] <-> dTTP(4-) [nucleus]
   Genes: ''

24. DUDP nuclear transport (DUDPtn)
   dUDP [cytosol] <-> dUDP [nucleus]
   Genes: ''

25. DUMP nuclear transport (DUMPtn)
   dUMP [cytosol] <-> dUMP [nucleus]
   Genes: ''

26. Deoxyuridine  transport in nucleus (DURItn)
   2'-deoxyuridine [cytosol] <-> 2'-deoxyuridine [nucleus]
   Genes: ''

27. Formate transport, nuclear (FORtrn)
   formate [cytosol] <-> formate [nucleus]
   Genes: ''

28. GMP nuclear transport (GMPtn)
   GMP [cytosol] <-> GMP [nucleus]
   Genes: ''

29. GTP diffusion in nucleus (GTPtn)
   GTP(4-) [cytosol] <-> GTP(4-) [nucleus]
   Genes: ''

30. Hydrogen peroxide nuclear transport (H2O2tn)
   hydrogen peroxide [cytosol] <-> hydrogen peroxide [nucleus]
   Genes: ''
   Evidence: PMID 2989289

31. H2O transport  nuclear (H2Otn)
   H2O [nucleus] <-> H2O [cytosol]
   Genes: ''

32. 4-hydroxyretinoic acid transport, Nuclear (HRETNtn)
   4 hydroxy retinoic acid [cytosol] <-> 4 hydroxy retinoic acid [nucleus]
   Genes: ''
   Evidence: PMID 1503811

33. IDP nuclear transport (IDPtn)
   IDP [cytosol] <-> IDP [nucleus]
   Genes: ''

34. ITP nuclear transport (ITPtn)
   ITP [cytosol] <-> ITP [nucleus]
   Genes: ''

35. L-lysine transport, nuclear (LYStn)
   L-Lysine [cytosol] <-> L-Lysine [nucleus]
   Genes: ''

36. Inositol 1,3,4,5,6-pentakisphosphate nuclear transport (diffusion) (MI13456Ptn)
   1D-myo-Inositol 1,3,4,5,6-pentakisphosphate [cytosol] <-> 1D-myo-Inositol 1,3,4,5,6-pentakisphosphate [nucleus]
   Genes: ''

37. 1D-myo-Inositol 1,3,4,6-tetrakisphosphate nuclear transport (diffusion) (MI1346Ptn)
   1D-myo-Inositol 1,3,4,6-tetrakisphosphate [cytosol] <-> 1D-myo-Inositol 1,3,4,6-tetrakisphosphate [nucleus]
   Genes: ''

38. Inositol 1,4-bisphosphate nuclear transport (diffusion) (MI14Ptn)
   1D-myo-Inositol 1,4-bisphosphate [cytosol] <-> 1D-myo-Inositol 1,4-bisphosphate [nucleus]
   Genes: ''

39. MI1P-Dtn
   1D-myo-Inositol 1-phosphate [cytosol] <-> 1D-myo-Inositol 1-phosphate [nucleus]
   Genes: ''

40. Inositol hexakisphosphate nuclear transport  diffusion (MINOHPtn)
   myo-Inositol hexakisphosphate [cytosol] <-> myo-Inositol hexakisphosphate [nucleus]
   Genes: ''

41. NAD transport  nuclear through pores (NADtn)
   NAD+ [nucleus] <-> NAD+ [cytosol]
   Genes: ''

42. Ammonia nuclear transport (NH4tn)
   ammonium [cytosol] <-> ammonium [nucleus]
   Genes: ''

43. NICRNT transport, nuclear trhough pore (NICRNTtn)
   Nicotinate D-ribonucleotide [cytosol] <-> Nicotinate D-ribonucleotide [nucleus]
   Genes: ''

44. NMN transport, nuclear trhough pore (NMNtn)
   NMN(-) [cytosol] <-> NMN(-) [nucleus]
   Genes: ''

45. Protein trimethyl lysine transport (nucleus to ER) (NTMELYStner)
   Protein N6,N6,N6-trimethyl-L-lysine [nucleus] -> Protein N6,N6,N6-trimethyl-L-lysine [endoplasmic reticulum]
   Genes: ''

46. Superoxide anion transport via diffusion (nucleus) (O2Stn)
   superoxide [cytosol] <-> superoxide [nucleus]
   Genes: ''
   Evidence: PMID 12939409

47. O2 transport (diffusion), nucleus (O2tn)
   dioxygen [cytosol] <-> dioxygen [nucleus]
   Genes: ''

48. 4-oxo-retinoic acid transport, Nuclear (ORETNtn)
   4-oxo-retinoic acid [cytosol] <-> 4-oxo-retinoic acid [nucleus]
   Genes: ''
   Evidence: PMID 1503811

49. 13-cis-4-oxo-retinoic acid transport, Nuclear (ORETNtn2)
   13-cis-oxo-retinoic acid [cytosol] <-> 13-cis-oxo-retinoic acid [nucleus]
   Genes: ''
   Evidence: PMID 1503811

50. Phosphatidate transport, nuclear (PA_HStn)
   phosphatidic acid [cytosol] <-> phosphatidic acid [nucleus]
   Genes: ''

51. Phosphatidylinositol nuclear transport (diffusion) (PAIL_HStn)
   phosphatidylinositol [cytosol] <-> phosphatidylinositol [nucleus]
   Genes: ''

52. Phosphatidylinositol 4,5-bisphosphate nuclear transport (diffusion) (PAIL45P_HStn)
   phosphatidylinositol 4,5-bisphosphate [cytosol] <-> phosphatidylinositol 4,5-bisphosphate [nucleus]
   Genes: ''

53. Phosphatidylinositol 4-phosphate nuclear transport (diffusion) (PAIL4P_HStn)
   1-Phosphatidyl-1D-myo-inositol 4-phosphate [cytosol] <-> 1-Phosphatidyl-1D-myo-inositol 4-phosphate [nucleus]
   Genes: ''

54. Peptide (lysine) nuclear transport via diffusion (PEPLYStn)
   Peptidyl-L-lysine [extracellular space] <-> Peptidyl-L-lysine [nucleus]
   Genes: ''

55. Phosphate transport, nuclear (PItn)
   phosphate [nucleus] <-> phosphate [cytosol]
   Genes: ''

56. 5-diphosphatidylinositol pentakisphosphate nuclear transport (diffusion) (PPMI12346Ptn)
   5-Diphosphoinositol pentakisphosphate [cytosol] <-> 5-Diphosphoinositol pentakisphosphate [nucleus]
   Genes: ''

57. Diphosphatidylinositol tetrakisphosphate nuclear transport (diffusion) (PPMI1346Ptn)
   Diphosphoinositol tetrakisphosphate [cytosol] <-> Diphosphoinositol tetrakisphosphate [nucleus]
   Genes: ''

58. Inorganic triphosphate transport through nuclear pore (PPPItn)
   triphosphate(4-) [cytosol] <-> triphosphate(4-) [nucleus]
   Genes: ''

59. Retinoate transport, nuclear (RAtn)
   all-trans-retinoate [cytosol] <-> all-trans-retinoate [nucleus]
   Genes: ''
   Evidence: PMID 1503811

60. 13-cis-retinoic acid transport, nuclear (RAtn3)
   13-cis-retinoate [cytosol] <-> 13-cis-retinoate [nucleus]
   Genes: ''
   Evidence: PMID 1503811

61. Uridine  transport in nucleus (Uritn)
   uridine [cytosol] <-> uridine [nucleus]
   Genes: ''

62. UTP diffusion in nucleus (UTPtn)
   UTP(4-) [cytosol] <-> UTP(4-) [nucleus]
   Genes: ''